fatty acid beta-oxidation II (peroxisome) in Clostridioides difficile BJ08
Subsystem of 1224745.3 (emmamglass/PATHGENN), a genome-scale metabolic model of Clostridioides difficile BJ08. It holds 3 reactions and 6 genes.
The model file names no subsystems; reactions are grouped by the subsystem or pathway that their identifiers have in BiGG, VMH, KEGG or MetaCyc, so a group may be only a fragment of its pathway.
Gene identifiers with a prefix, such as ctc:CTC_01387, appear to be sequence matches in KEGG and can belong to other species.

1. Acyl-Coa Oxidase (rxn35693_c), EC 1.3.3.6
   Hexanoyl-CoA + O2 → H2O2 + (2E)-Hexenoyl-CoA  (cytosol)
   Genes: ctc:CTC_01387 or nth:Nther_1881 or psyt:DSAG12_01122 or cdf:CD630_10540 or acac:EYQ97_00785 or fnu:FN1424

2. Acyl-Coa Oxidase (rxn35692_c), EC 1.3.3.6
   Myristoyl-CoA + O2 → (2E)-Tetradecenoyl-CoA + H2O2  (cytosol)
   Genes: psyt:DSAG12_01122

3. Acyl-Coa Oxidase (rxn35691_c), EC 1.3.3.6
   O2 + Palmitoyl-CoA → (2E)-Hexadecenoyl-CoA + H2O2  (cytosol)
   Genes: psyt:DSAG12_01122

Genes: ctc:CTC_01387, nth:Nther_1881, psyt:DSAG12_01122, cdf:CD630_10540, acac:EYQ97_00785, fnu:FN1424